One subsystem of AAA044D11_SEED_model (joshamilton/Hamilton_acI_2017), a genome-scale metabolic model of an organism or community that the file does not name: 8 reactions and 8 genes.
The model file names no subsystems; reactions are grouped by the subsystem or pathway that their identifiers have in BiGG, VMH, KEGG or MetaCyc, so a group may be only a fragment of its pathway.

- ATP + PAN <-> 4-phosphopantothenate + ADP in the cytosol_0. ATP:pantothenate 4'-phosphotransferase (EC 2.7.1.33), encoded by AAA044D11_CDS_1315.
- apo-ACP + CoA <-> ACP + Adenosine 3-5-bisphosphate in the cytosol_0. CoA:apo-[acyl-carrier-protein] pantetheinephosphotransferase (EC 2.7.8.7), encoded by AAA044D11_CDS_1456.
- H+ + ALCTT + NADPH <-> NADP + 2,3-Dihydroxy-isovalerate in the cytosol_0. 2,3-Dihydroxy-3-methylbutanoate:NADP+ oxidoreductase (isomerizing) (EC 1.1.1.86), encoded by AAA044D11_CDS_2229.
- 2,3-Dihydroxy-isovalerate -> 3-Methyl-2-oxobutanoate + H2O in the cytosol_0. 2,3-Dihydroxy-3-methylbutanoate hydro-lyase (EC 4.2.1.9), encoded by AAA044D11_CDS_2232 or AAA044D11_CDS_2159.
- 3-Methyl-2-oxobutanoate + H2O + 5-10-Methylenetetrahydrofolate <-> 2-Dehydropantoate + Tetrahydrofolate in the cytosol_0. 5,10-Methylenetetrahydrofolate:3-methyl-2-oxobutanoate (EC 2.1.2.11), encoded by AAA044D11_CDS_1714.
- NADP + Pantoate <-> H+ + 2-Dehydropantoate + NADPH in the cytosol_0. Pantoate NADP 2 oxidoreductase (EC 1.1.1.169), encoded by AAA044D11_CDS_2229.
- ATP + Phosphopantetheine <-> Dephospho-CoA + PPi in the cytosol_0. ATP:pantetheine-4'-phosphate adenylyltransferase (EC 2.7.7.3), encoded by AAA044D11_CDS_1469.
- Dephospho-CoA + ATP -> CoA + ADP in the cytosol_0. ATP:dephospho-CoA 3'-phosphotransferase (EC 2.7.1.24), encoded by AAA044D11_CDS_1546.

Genes: AAA044D11_CDS_1546, AAA044D11_CDS_2232, AAA044D11_CDS_2159, AAA044D11_CDS_1315, AAA044D11_CDS_1456, AAA044D11_CDS_2229, AAA044D11_CDS_1714, AAA044D11_CDS_1469

Subsystem: Pantothenate and CoA biosynthesis